# Citrate cycle (TCA cycle) - Neomoorella thermoacetica DSM 521
KEGG pathway mtho00020
Organism: Neomoorella thermoacetica DSM 521 (Prokaryotes > Bacteria > Clostridia > Neomoorella)
Projected from a reference pathway through KEGG orthologs, so not all of it need apply to this organism.
Class: Metabolism > Carbohydrate metabolism

The citrate cycle (TCA cycle, Krebs cycle) is an important aerobic pathway for the final steps of the oxidation of carbohydrates and fatty acids. The cycle starts with acetyl-CoA, the activated form of acetate, derived from glycolysis and pyruvate oxidation for carbohydrates and from beta oxidation of fatty acids. The two-carbon acetyl group in acetyl-CoA is transferred to the four-carbon compound of oxaloacetate to form the six-carbon compound of citrate. In a series of reactions two carbons in citrate are oxidized to CO2 and the reaction pathway supplies NADH for use in the oxidative phosphorylation and other metabolic processes. The pathway also supplies important precursor metabolites including 2-oxoglutarate. At the end of the cycle the remaining four-carbon part is transformed back to oxaloacetate. According to the genome sequence data, many organisms seem to lack genes for the full cycle, but contain genes for specific segments.

## Citrate cycle, first carbon oxidation, oxaloacetate => 2-oxoglutarate (module M00010, complete in this genome)
Step 1: Oxaloacetate + Acetyl-CoA <=> Citrate. Citrate + CoA <=> Acetyl-CoA + H2O + Oxaloacetate (R00351, EC 2.3.3.5). Catalysed by 2-methylcitrate synthase: citA (MOTHE_c10830).
Step 2: Citrate <=> Isocitrate. Citrate <=> cis-Aconitate + H2O (R01325, EC 4.2.1.3). Catalysed by aconitate hydratase A / 2-methylisocitrate dehydratase: dmdA1 (MOTHE_c19170). Then: Isocitrate <=> cis-Aconitate + H2O (R01900, EC 4.2.1.3). Catalysed by aconitate hydratase A / 2-methylisocitrate dehydratase: dmdA1. Alternatively: Citrate <=> Isocitrate (R01324, EC 4.2.1.3). Catalysed by aconitate hydratase A / 2-methylisocitrate dehydratase: dmdA1.
Step 3: Isocitrate <=> 2-Oxoglutarate. Isocitrate + NAD+ <=> 2-Oxoglutarate + CO2 + NADH + H+ (R00709, EC 1.1.1.41). Catalysed by isocitrate dehydrogenase (NAD+): icd (MOTHE_c09500).

## Citrate cycle (TCA cycle, Krebs cycle) (module M00009, partly present)
Step 1: Acetyl-CoA + Oxaloacetate <=> Citrate. Reaction R00351 (citA), as in step 1 of module M00010.
Step 2: Citrate <=> Isocitrate. Reaction R01325 (dmdA1), as in step 2 of module M00010. Then: Reaction R01900 (dmdA1), as in step 2 of module M00010. Alternatively: Reaction R01324 (dmdA1), as in step 2 of module M00010.
Step 3: Isocitrate <=> 2-Oxoglutarate. Reaction R00709 (icd), as in step 3 of module M00010.
Step 4: 2-Oxoglutarate + Enzyme N6-(lipoyl)lysine => [Dihydrolipoyllysine-residue succinyltransferase] S-succinyldihydrolipoyllysine. Reaction R00621 then R03316 or R01700. No gene is listed for this step.
Step 5: [Dihydrolipoyllysine-residue succinyltransferase] S-succinyldihydrolipoyllysine <=> Succinyl-CoA + Enzyme N6-(dihydrolipoyl)lysine. Reaction R02570. No gene is listed for this step.
Step 6: Enzyme N6-(dihydrolipoyl)lysine <=> Enzyme N6-(lipoyl)lysine. Enzyme N6-(dihydrolipoyl)lysine + NAD+ <=> Enzyme N6-(lipoyl)lysine + NADH + H+ (R07618, EC 1.8.1.4). Catalysed by dihydrolipoyl dehydrogenase: lpd (MOTHE_c17770).
* Alternative to steps 4-5: 2-Oxoglutarate <=> Succinyl-CoA. 2 Reduced ferredoxin + Succinyl-CoA + CO2 + 2 H+ <=> 2 Oxidized ferredoxin + 2-Oxoglutarate + CoA (R01197, EC 1.2.7.11, 1.2.7.3). Catalysed by 2-oxoglutarate/2-oxoacid ferredoxin oxidoreductase subunit alpha: padG1 (MOTHE_c00370), korA (MOTHE_c20260); 2-oxoglutarate/2-oxoacid ferredoxin oxidoreductase subunit beta: korB1 (MOTHE_c00380), korB2 (MOTHE_c20270); 2-oxoglutarate ferredoxin oxidoreductase subunit delta: ndhI1 (MOTHE_c00400), rsxB5 (MOTHE_c20250); 2-oxoglutarate ferredoxin oxidoreductase subunit gamma: MOTHE_c20280.
Step 7: Succinyl-CoA <=> Succinate. ATP + Succinate + CoA <=> ADP + Orthophosphate + Succinyl-CoA (R00405, EC 6.2.1.5). Catalysed by succinyl-CoA synthetase alpha subunit: sucD2 (MOTHE_c03330); succinyl-CoA synthetase beta subunit: sucC2 (MOTHE_c03310).
Step 8: Succinate <=> Fumarate. Reaction R02164. No gene is listed for this step.
Step 9: Fumarate <=> (S)-Malate. (S)-Malate <=> Fumarate + H2O (R01082, EC 4.2.1.2). Catalysed by fumarate hydratase subunit alpha: ttdA (MOTHE_c23530); fumarate hydratase subunit beta: fumB (MOTHE_c23520).
Step 10: (S)-Malate => Oxaloacetate. Reaction R00342 or R00361. No gene is listed for this step.

## Further reactions
* Pyruvate <=> Acetyl-CoA. 2 Reduced ferredoxin + Acetyl-CoA + CO2 + 2 H+ <=> 2 Oxidized ferredoxin + Pyruvate + CoA (R01196, EC 1.2.7.1, 1.2.7.11). Catalysed by pyruvate ferredoxin oxidoreductase alpha subunit: porA1 (MOTHE_c03070), porA2 (MOTHE_c19600); pyruvate ferredoxin oxidoreductase beta subunit: padI (MOTHE_c03080), porB1 (MOTHE_c15890), porB2 (MOTHE_c19590); pyruvate ferredoxin oxidoreductase delta subunit: porD1 (MOTHE_c03060), porD3 (MOTHE_c19610); pyruvate ferredoxin oxidoreductase gamma subunit: padE (MOTHE_c03050), porC2 (MOTHE_c19620); 2-oxoglutarate/2-oxoacid ferredoxin oxidoreductase subunit alpha: padG1, korA; 2-oxoglutarate/2-oxoacid ferredoxin oxidoreductase subunit beta: korB1, korB2; pyruvate-ferredoxin/flavodoxin oxidoreductase: nifJ (MOTHE_c00680).
* Oxaloacetate => Phosphoenolpyruvate. ATP + Oxaloacetate <=> ADP + Phosphoenolpyruvate + CO2 (R00341, EC 4.1.1.49). Catalysed by phosphoenolpyruvate carboxykinase (ATP): pckA1 (MOTHE_c05840), pckA3 (MOTHE_c19290).

## Compounds on the reference map, across all species
Pyruvate; Acetyl-CoA; 2-Oxoglutarate; Oxaloacetate; Succinate; Thiamin diphosphate; Phosphoenolpyruvate; Succinyl-CoA; Fumarate; (S)-Malate; Citrate; Isocitrate; cis-Aconitate; 2-(alpha-Hydroxyethyl)thiamine diphosphate; Oxalosuccinate; 3-Carboxy-1-hydroxypropyl-ThPP; Enzyme N6-(lipoyl)lysine; Enzyme N6-(dihydrolipoyl)lysine; [Dihydrolipoyllysine-residue succinyltransferase] S-succinyldihydrolipoyllysine; [Dihydrolipoyllysine-residue acetyltransferase] S-acetyldihydrolipoyllysine

## Modules complete in this genome
* Citrate cycle, first carbon oxidation, oxaloacetate => 2-oxoglutarate (M00010)
* Gluconeogenesis, oxaloacetate => fructose-6P (M00003)
* Pyruvate oxidation, pyruvate => acetyl-CoA (M00307)

## Related pathways
* Glycolysis / Gluconeogenesis; Fatty acid biosynthesis; Fatty acid degradation; Oxidative phosphorylation; Arginine biosynthesis; Alanine, aspartate and glutamate metabolism; Valine, leucine and isoleucine degradation; Tyrosine metabolism; D-Amino acid metabolism; Glyoxylate and dicarboxylate metabolism
